SRR9220600.asm1 (Gibbons-Lab/2021_microbiome_course_data): Redox Metabolism
Organism: an organism or community that the file does not name
5 reactions and 9 genes.
The model file names no subsystems; reactions are grouped by the subsystem or pathway that their identifiers have in BiGG, VMH, KEGG or MetaCyc, so a group may be only a fragment of its pathway.

reaction | equation | compartment | EC | gene rule | PMID
ALDD1: Aldehyde dehydrogenase  formaldehyde  NAD | Formaldehyde + H2O + Nicotinamide adenine dinucleotide → Formate + 2 H+ + Nicotinamide adenine dinucleotide - reduced | cytosol | 1.2.1.46 | k141_110_210 or k141_131_43 or k141_90_67 | -
CYTBD2 | 2 H+ [cytosol] + Menaquinol 8 [cytosol] + 0.5 O2 [cytosol] → H2O [cytosol] + 2 H+ [extracellular space] + Menaquinone 8 [cytosol] | several | - | k141_33_10 and k141_88_137 and k141_88_47 | -
FCOAH2: Formyl coa hydrolase | Formyl-CoA(4-) + H2O → Coenzyme A + Formate + H+ | cytosol | 3.1.2.10 | k141_90_186 | -
CMCBTFL | Carboxymycobactin T (R=8 carbon, final carbon is carboxyl group) [cytosol] + Iron (Fe3+) [extracellular space] → Iron(III) chelated carboxymycobactin T (R=8 carbon, final carbon is carboxyl group) [cytosol] | several | - | k141_88_110 and k141_88_138 | -
CMCBTFU | Iron(III) chelated carboxymycobactin T (R=8 carbon, final carbon is carboxyl group) → Carboxymycobactin T (R=8 carbon, final carbon is carboxyl group) + Iron (Fe3+) + H+ | cytosol | - | k141_88_110 and k141_88_138 | -